# Cardiolipin Biosynthesis CL(13:0/13:0/a-17:0/18:0) (PW226985)

Organism: Homo sapiens
Category: Metabolic

## Summary
Cardiolipin (CL) is an important component of the inner mitochondrial membrane where it constitutes about 20% of the total lipid composition. It is essential for the optimal function of numerous enzymes that are involved in mitochondrial energy metabolism (Wikipedia). Cardiolipin biosynthesis occurs mainly in the mitochondria, but there also exists an alternative synthesis route for CDP-diacylglycerol that takes place in the endoplasmic reticulum. This second route may supplement this pathway. All membrane-localized enzymes are coloured dark green in the image. First, dihydroxyacetone phosphate (or glycerone phosphate) from glycolysis is used by the cytosolic enzyme glycerol-3-phosphate dehydrogenase [NAD(+)] to synthesize sn-glycerol 3-phosphate. Second, the mitochondrial outer membrane enzyme glycerol-3-phosphate acyltransferase esterifies an acyl-group to the sn-1 position of sn-glycerol 3-phosphate to form 1-acyl-sn-glycerol 3-phosphate (lysophosphatidic acid or LPA). Third, the enzyme 1-acyl-sn-glycerol-3-phosphate acyltransferase converts LPA into phosphatidic acid (PA or 1,2-diacyl-sn-glycerol 3-phosphate) by esterifying an acyl-group to the sn-2 position of the glycerol backbone. PA is then transferred to the inner mitochondrial membrane to continue cardiolipin synthesis. Fourth, magnesium-dependent phosphatidate cytidylyltransferase catalyzes the conversion of PA into CDP-diacylglycerol. Fifth, CDP-diacylglycerol--glycerol-3-phosphate 3-phosphatidyltransferase synthesizes phosphatidylglycerophosphate (PGP). Sixth, phosphatidylglycerophosphatase and protein-tyrosine phosphatase dephosphorylates PGP to form phosphatidylglycerol (PG). Last, cardiolipin synthase catalyzes the synthesis of cardiolipin by transferring a phosphatidyl group from a second CDP-diacylglycerol to PG. It requires a divalent metal cation cofactor.

## References
PMID 16678169, PMID 21173190, PMID 22409430, PMID 18238778